Cardiolipin Biosynthesis CL(16:0/22:5(7Z,10Z,13Z,16Z,19Z)/16:0/20:4(5Z,8Z,11Z,14Z)) (SMP0207998)

Organism: Homo sapiens
Category: Metabolite Pathway / Metabolic

Summary
Cardiolipin (CL) is an important component of the inner mitochondrial membrane where it constitutes about 20% of the total lipid composition. It is essential for the optimal function of numerous enzymes that are involved in mitochondrial energy metabolism (Wikipedia). Cardiolipin biosynthesis occurs mainly in the mitochondria, but there also exists an alternative synthesis route for CDP-diacylglycerol that takes place in the endoplasmic reticulum. This second route may supplement this pathway. All membrane-localized enzymes are coloured dark green in the image. First, dihydroxyacetone phosphate (or glycerone phosphate) from glycolysis is used by the cytosolic enzyme glycerol-3-phosphate dehydrogenase [NAD(+)] to synthesize sn-glycerol 3-phosphate. Second, the mitochondrial outer membrane enzyme glycerol-3-phosphate acyltransferase esterifies an acyl-group to the sn-1 position of sn-glycerol 3-phosphate to form 1-acyl-sn-glycerol 3-phosphate (lysophosphatidic acid or LPA). Third, the enzyme 1-acyl-sn-glycerol-3-phosphate acyltransferase converts LPA into phosphatidic acid (PA or 1,2-diacyl-sn-glycerol 3-phosphate) by esterifying an acyl-group to the sn-2 position of the glycerol backbone. PA is then transferred to the inner mitochondrial membrane to continue cardiolipin synthesis. Fourth, magnesium-dependent phosphatidate cytidylyltransferase catalyzes the conversion of PA into CDP-diacylglycerol. Fifth, CDP-diacylglycerol--glycerol-3-phosphate 3-phosphatidyltransferase synthesizes phosphatidylglycerophosphate (PGP). Sixth, phosphatidylglycerophosphatase and protein-tyrosine phosphatase dephosphorylates PGP to form phosphatidylglycerol (PG). Last, cardiolipin synthase catalyzes the synthesis of cardiolipin by transferring a phosphatidyl group from a second CDP-diacylglycerol to PG. It requires a divalent metal cation cofactor.

Reactions among these elements
1. Dihydroxyacetone phosphate + NADH => Glycerol 3-phosphate + NAD; catalysed by Glycerol-3-phosphate dehydrogenase [NAD(+)], cytoplasmic (GPD1)
2. LysoPA(16:0/0:0) + Clupanodonoyl-CoA => PA(16:0/22:5(7Z,10Z,13Z,16Z,19Z)) + Coenzyme A; catalysed by 1-Acyl-sn-glycerol-3-phosphate acyltransferase epsilon (AGPAT5)
3. Cytidine triphosphate + PA(16:0/22:5(7Z,10Z,13Z,16Z,19Z)) => Pyrophosphate + CDP-DG(16:0/22:5(7Z,10Z,13Z,16Z,19Z)); catalysed by Phosphatidate cytidylyltransferase 2 (CDS2)
4. CDP-DG(16:0/22:5(7Z,10Z,13Z,16Z,19Z)) + Glycerol 3-phosphate => PGP(16:0/22:5(7Z,10Z,13Z,16Z,19Z)) + Cytidine monophosphate; catalysed by CDP-diacylglycerol--glycerol-3-phosphate 3-phosphatidyltransferase, mitochondrial (PGS1)

Proteins
Glycerol-3-phosphate dehydrogenase [NAD(+)], cytoplasmic (GPD1, P21695); 1-Acyl-sn-glycerol-3-phosphate acyltransferase epsilon (AGPAT5, Q9NUQ2); Phosphatidate cytidylyltransferase 2 (CDS2, O95674); CDP-diacylglycerol--glycerol-3-phosphate 3-phosphatidyltransferase, mitochondrial (PGS1, Q32NB8); Phosphatidylglycerophosphatase and protein-tyrosine phosphatase 1 (PTPMT1, Q8WUK0); Cardiolipin synthase (CRLS1, Q9UJA2); Glycerol-3-phosphate acyltransferase

Genes in the diagram
GPAM

Metabolites
CDP-DG(16:0/20:4(5Z,8Z,11Z,14Z)); CDP-DG(16:0/22:5(7Z,10Z,13Z,16Z,19Z)); Clupanodonoyl-CoA; Coenzyme A; Cytidine monophosphate; Cytidine triphosphate; Dihydroxyacetone phosphate; Glycerol 3-phosphate; Hydrogen Ion; LysoPA(16:0/0:0); NAD; NADH; PA(16:0/22:5(7Z,10Z,13Z,16Z,19Z)); PG(16:0/16:0); PGP(16:0/22:5(7Z,10Z,13Z,16Z,19Z)); Phosphate; Pyrophosphate; Water

References
PMID 16678169, PMID 21173190, PMID 22409430, PMID 18238778, PMID 24549054, PMID 7772607, PMID 14702039, PMID 17974005